long-chain fatty acid activation in an organism or community that the file does not name
Subsystem of MAG4 (Sahak212/metabolic_models), a genome-scale metabolic model of an organism or community that the file does not name. It holds 33 reactions and 5 genes.

- ATP + CoA + Butyrate -> PPi + H+ + AMP + Butyryl-CoA in the cytosol. Butanoate:CoA ligase (AMP-forming) (EC 6.2.1.2, 6.2.1.3), encoded by contig_1_38760_37165 or contig_2_708255_709652 or contig_2_866261_867688 or contig_3_343780_345099 or contig_4_751456_749855.
- ATP + CoA + Palmitate -> PPi + H+ + AMP + Palmitoyl-CoA in the cytosol. Palmitate:CoA ligase (AMP-forming) (EC 6.2.1.2, 6.2.1.3), encoded by contig_1_38760_37165 or contig_2_708255_709652 or contig_2_866261_867688 or contig_3_343780_345099 or contig_4_751456_749855.
- ATP + CoA + fa1 -> PPi + AMP + fa1coa in the cytosol. FACOAL140(ISO) (EC 6.2.1.2, 6.2.1.3), encoded by contig_1_38760_37165 or contig_2_708255_709652 or contig_2_866261_867688 or contig_3_343780_345099 or contig_4_751456_749855.
- ATP + CoA + fa4 -> PPi + AMP + fa4coa in the cytosol. FACOAL150(anteiso) (EC 6.2.1.2, 6.2.1.3), encoded by contig_1_38760_37165 or contig_2_708255_709652 or contig_2_866261_867688 or contig_3_343780_345099 or contig_4_751456_749855.
- ATP + CoA + fa3 -> PPi + AMP + fa3coa in the cytosol. FACOAL150(ISO) (EC 6.2.1.2, 6.2.1.3), encoded by contig_1_38760_37165 or contig_2_708255_709652 or contig_2_866261_867688 or contig_3_343780_345099 or contig_4_751456_749855.
- ATP + CoA + fa6 -> PPi + AMP + fa6coa in the cytosol. FACOAL160(ISO) (EC 6.2.1.2, 6.2.1.3), encoded by contig_1_38760_37165 or contig_2_708255_709652 or contig_2_866261_867688 or contig_3_343780_345099 or contig_4_751456_749855.
- ATP + CoA + fa12 -> PPi + AMP + fa12coa in the cytosol. FACOAL170(anteiso) (EC 6.2.1.2, 6.2.1.3), encoded by contig_1_38760_37165 or contig_2_708255_709652 or contig_2_866261_867688 or contig_3_343780_345099 or contig_4_751456_749855.
- ATP + CoA + fa11 -> PPi + AMP + fa11coa in the cytosol. FACOAL170(ISO) (EC 6.2.1.2, 6.2.1.3), encoded by contig_1_38760_37165 or contig_2_708255_709652 or contig_2_866261_867688 or contig_3_343780_345099 or contig_4_751456_749855.
- ATP + CoA + Myristic acid -> PPi + H+ + AMP + Myristoyl-CoA in the cytosol. acyl-coenzyme A ligase (EC 6.2.1.2, 6.2.1.3), encoded by contig_1_38760_37165 or contig_2_708255_709652 or contig_2_866261_867688 or contig_3_343780_345099 or contig_4_751456_749855.
- ATP [cytosol] + CoA [cytosol] + H+ [extracellular space] + Decanoate [extracellular space] -> PPi [cytosol] + 2 H+ [cytosol] + AMP [cytosol] + Decanoyl-CoA [cytosol]. fatty-acid-CoA ligase (decanoate transport via vectoral Co-A coupling) (EC 6.2.1.2, 6.2.1.3), encoded by contig_1_38760_37165 or contig_2_708255_709652 or contig_2_866261_867688 or contig_3_343780_345099 or contig_4_751456_749855.
- ATP [cytosol] + CoA [cytosol] + H+ [extracellular space] + ddca [extracellular space] -> PPi [cytosol] + 2 H+ [cytosol] + AMP [cytosol] + Lauroyl-CoA [cytosol]. fatty-acid-CoA ligase (dodecanoate transport via vectoral Co-A coupling) (EC 6.2.1.2, 6.2.1.3), encoded by contig_1_38760_37165 or contig_2_708255_709652 or contig_2_866261_867688 or contig_3_343780_345099 or contig_4_751456_749855.
- ATP [cytosol] + CoA [cytosol] + H+ [extracellular space] + Myristic acid [extracellular space] -> PPi [cytosol] + 2 H+ [cytosol] + AMP [cytosol] + Myristoyl-CoA [cytosol]. fatty-acid-CoA ligase (tetradecanoate transport via vectoral Co-A coupling) (EC 6.2.1.2, 6.2.1.3), encoded by contig_1_38760_37165 or contig_2_708255_709652 or contig_2_866261_867688 or contig_3_343780_345099 or contig_4_751456_749855.
- ATP [cytosol] + CoA [cytosol] + H+ [extracellular space] + tetradecenoate [extracellular space] -> PPi [cytosol] + H+ [cytosol] + AMP [cytosol] + Tetradecenoyl-CoA [cytosol]. fatty-acid-CoA ligase (tetradecenoate transport via vectoral Co-A coupling) (EC 6.2.1.2, 6.2.1.3), encoded by contig_1_38760_37165 or contig_2_708255_709652 or contig_2_866261_867688 or contig_3_343780_345099 or contig_4_751456_749855.
- ATP [cytosol] + CoA [cytosol] + H+ [extracellular space] + Palmitate [extracellular space] -> PPi [cytosol] + 2 H+ [cytosol] + AMP [cytosol] + Palmitoyl-CoA [cytosol]. fatty-acid-CoA ligase (hexadecanoate transport via vectoral Co-A coupling) (EC 6.2.1.2, 6.2.1.3), encoded by contig_1_38760_37165 or contig_2_708255_709652 or contig_2_866261_867688 or contig_3_343780_345099 or contig_4_751456_749855.
- ATP [cytosol] + CoA [cytosol] + H+ [extracellular space] + hexadecenoate [extracellular space] -> PPi [cytosol] + H+ [cytosol] + AMP [cytosol] + Hexadecenoyl-CoA [cytosol]. fatty-acid-CoA ligase (hexadecenoate transport via vectoral Co-A coupling) (EC 6.2.1.2, 6.2.1.3), encoded by contig_1_38760_37165 or contig_2_708255_709652 or contig_2_866261_867688 or contig_3_343780_345099 or contig_4_751456_749855.
- ATP [cytosol] + CoA [cytosol] + H+ [extracellular space] + ocdca [extracellular space] -> PPi [cytosol] + 2 H+ [cytosol] + AMP [cytosol] + strcoa [cytosol]. fatty-acid-CoA ligase (octadecanoate transport via vectoral Co-A coupling) (EC 6.2.1.2, 6.2.1.3), encoded by contig_1_38760_37165 or contig_2_708255_709652 or contig_2_866261_867688 or contig_3_343780_345099 or contig_4_751456_749855.
- ATP [cytosol] + CoA [cytosol] + H+ [extracellular space] + octadecenoate [extracellular space] -> PPi [cytosol] + H+ [cytosol] + AMP [cytosol] + Octadecenoyl-CoA [cytosol]. fatty-acid-CoA ligase (octadecenoate transport via vectoral Co-A coupling) (EC 6.2.1.2, 6.2.1.3), encoded by contig_1_38760_37165 or contig_2_708255_709652 or contig_2_866261_867688 or contig_3_343780_345099 or contig_4_751456_749855.
- ATP [cytosol] + CoA [cytosol] + H+ [extracellular space] + Hexanoate [extracellular space] -> PPi [cytosol] + 2 H+ [cytosol] + AMP [cytosol] + Hexanoyl-CoA [cytosol]. fatty-acid-CoA ligase (hexanoate transport via vectoral Co-A coupling) (EC 6.2.1.2, 6.2.1.3), encoded by contig_1_38760_37165 or contig_2_708255_709652 or contig_2_866261_867688 or contig_3_343780_345099 or contig_4_751456_749855.
- ATP [cytosol] + CoA [cytosol] + H+ [extracellular space] + octanoate [extracellular space] -> PPi [cytosol] + 2 H+ [cytosol] + AMP [cytosol] + Octanoyl-CoA [cytosol]. fatty-acid-CoA ligase (octanoate transport via vectoral Co-A coupling) (EC 6.2.1.2, 6.2.1.3), encoded by contig_1_38760_37165 or contig_2_708255_709652 or contig_2_866261_867688 or contig_3_343780_345099 or contig_4_751456_749855.
- ATP + CoA + octanoate -> PPi + H+ + AMP + Octanoyl-CoA in the cytosol. octanoyl-CoA ligase (EC 6.2.1.2, 6.2.1.3), encoded by contig_1_38760_37165 or contig_2_708255_709652 or contig_2_866261_867688 or contig_3_343780_345099 or contig_4_751456_749855.
- ATP + CoA + octadecynoate -> PPi + AMP + Octadecynoyl-CoA in the cytosol. fatty-acid--CoA ligase (octadecynoate) (EC 6.2.1.2, 6.2.1.3), encoded by contig_1_38760_37165 or contig_2_708255_709652 or contig_2_866261_867688 or contig_3_343780_345099 or contig_4_751456_749855.
- ATP + CoA + ocdca -> PPi + H+ + AMP + strcoa in the cytosol. acyl-coenzyme A ligase (EC 6.2.1.2, 6.2.1.3), encoded by contig_1_38760_37165 or contig_2_708255_709652 or contig_2_866261_867688 or contig_3_343780_345099 or contig_4_751456_749855.
- ATP + CoA + ddca -> PPi + H+ + AMP + Lauroyl-CoA in the cytosol. acyl-coenzyme A ligase (EC 6.2.1.2, 6.2.1.3), encoded by contig_1_38760_37165 or contig_2_708255_709652 or contig_2_866261_867688 or contig_3_343780_345099 or contig_4_751456_749855.
- ATP + CoA + Decanoate -> PPi + H+ + AMP + Decanoyl-CoA in the cytosol. fatty-acid--CoA ligase (decanoate), peroxisomal (EC 6.2.1.2, 6.2.1.3), encoded by contig_1_38760_37165 or contig_2_708255_709652 or contig_2_866261_867688 or contig_3_343780_345099 or contig_4_751456_749855.
- ATP + CoA + Fatty acid (Iso-C16:1) <-> PPi + H+ + AMP + Iso-C16:1 CoA in the cytosol. fatty-acid--CoA ligase (Iso-C16:1) (EC 6.2.1.2, 6.2.1.3), encoded by contig_1_38760_37165 or contig_2_708255_709652 or contig_2_866261_867688 or contig_3_343780_345099 or contig_4_751456_749855.
- ATP + CoA + Fatty acid (Anteiso-C17:1) <-> PPi + H+ + AMP + Anteiso-C17:1 CoA in the cytosol. fatty-acid--CoA ligase (anteiso-C17:1) (EC 6.2.1.2, 6.2.1.3), encoded by contig_1_38760_37165 or contig_2_708255_709652 or contig_2_866261_867688 or contig_3_343780_345099 or contig_4_751456_749855.
- ATP + CoA + Fatty acid (Iso-C17:1) <-> PPi + H+ + AMP + Iso-C17:1 CoA in the cytosol. fatty-acid--CoA ligase (Iso-C17:1) (EC 6.2.1.2, 6.2.1.3), encoded by contig_1_38760_37165 or contig_2_708255_709652 or contig_2_866261_867688 or contig_3_343780_345099 or contig_4_751456_749855.
- ATP + CoA + fa1 -> PPi + AMP + Iso-C14:0 CoA in the cytosol. fatty-acid--CoA ligase (Iso-C14:0) (EC 6.2.1.2, 6.2.1.3), encoded by contig_1_38760_37165 or contig_2_708255_709652 or contig_2_866261_867688 or contig_3_343780_345099 or contig_4_751456_749855.
- ATP + CoA + fa4 -> PPi + AMP + Anteiso-C15:0 CoA in the cytosol. fatty-acid--CoA ligase (anteiso-C15:0) (EC 6.2.1.2, 6.2.1.3), encoded by contig_1_38760_37165 or contig_2_708255_709652 or contig_2_866261_867688 or contig_3_343780_345099 or contig_4_751456_749855.
- ATP + CoA + fa3 -> PPi + AMP + Iso-C15:0 CoA in the cytosol. fatty-acid--CoA ligase (Iso-C15:0) (EC 6.2.1.2, 6.2.1.3), encoded by contig_1_38760_37165 or contig_2_708255_709652 or contig_2_866261_867688 or contig_3_343780_345099 or contig_4_751456_749855.
- ATP + CoA + fa6 -> PPi + AMP + Iso-C16:0 CoA in the cytosol. fatty-acid--CoA ligase (Iso-C16:0) (EC 6.2.1.2, 6.2.1.3), encoded by contig_1_38760_37165 or contig_2_708255_709652 or contig_2_866261_867688 or contig_3_343780_345099 or contig_4_751456_749855.
- ATP + CoA + fa11 -> PPi + AMP + Iso-C17:0 CoA in the cytosol. fatty-acid--CoA ligase (Iso-C17:0) (EC 6.2.1.2, 6.2.1.3), encoded by contig_1_38760_37165 or contig_2_708255_709652 or contig_2_866261_867688 or contig_3_343780_345099 or contig_4_751456_749855.
- ATP + CoA + Oleate -> PPi + H+ + AMP + cis-octadec-9-enoyl-coa in the cytosol. acyl coa transferase (c18:1(c9)) (EC 6.2.1.2, 6.2.1.3), encoded by contig_1_38760_37165 or contig_2_708255_709652 or contig_2_866261_867688 or contig_3_343780_345099 or contig_4_751456_749855.

Genes: contig_1_38760_37165, contig_2_708255_709652, contig_2_866261_867688, contig_3_343780_345099, contig_4_751456_749855